One subsystem of GCA_042849935.1 (dienerlab/2026_strain_course), a genome-scale metabolic model of an organism or community that the file does not name: 7 reactions and 5 genes.

reaction | equation | compartment | EC | gene rule | PMID
ATP:L-aspartate 4-phosphotransferase | ATP + L-Aspartate <=> ADP + 4-Phospho-L-aspartate | cytosol | 2.7.2.4 | BAABZL010000001_1_3265 or BAABZL010000001_1_892 | -
L-Aspartate-4-semialdehyde:NADP+ oxidoreductase (phosphorylating) | Phosphate + NADP + L-Aspartate4-semialdehyde <=> H+ + NADPH + 4-Phospho-L-aspartate | cytosol | 1.2.1.11 | BAABZL010000001_1_2779 | -
L-Homoserine:NAD+ oxidoreductase | H+ + NADH + L-Aspartate4-semialdehyde => NAD + L-Homoserine | cytosol | 1.1.1.3 | BAABZL010000001_1_4763 | -
ATP:L-homoserine O-phosphotransferase | ATP + L-Homoserine => H+ + ADP + O-Phospho-L-homoserine | cytosol | 2.7.1.39 | - | -
O-phospho-L-homoserine phosphate-lyase (adding water;L-threonine-forming) | H2O + O-Phospho-L-homoserine <=> Phosphate + L-Threonine | cytosol | 4.2.3.1 | BAABZL010000001_1_625 | -
L-Homoserine:NADP+ oxidoreductase | H+ + NADPH + L-Aspartate4-semialdehyde => NADP + L-Homoserine | cytosol | 1.1.1.3 | BAABZL010000001_1_4763 | -
O-Phospho-4-hydroxy-L-threonine phospho-lyase (adding water) | H2O + 4-(Phosphonooxy)-threonine <=> Phosphate + 4-Hydroxy-L-threonine | cytosol | 4.2.3.1 | BAABZL010000001_1_625 | -

Subsystem: THRBIOSYN-GS